Cysteine and methionine metabolism in Pseudomonas putida KT2440
Subsystem of Pseudomonas_SEED_model (SystemsBioinformatics/pub-data), a genome-scale metabolic model of Pseudomonas putida KT2440. It holds 21 reactions and 29 genes.
The model file names no subsystems; reactions are grouped by the subsystem or pathway that their identifiers have in BiGG, VMH, KEGG or MetaCyc, so a group may be only a fragment of its pathway.

- Acetyl-CoA + L-Serine => CoA + O-Acetyl-L-serine in the cytosol_0. acetyl CoA L serine O acetyltransferase (EC 2.3.1.30), encoded by PP_0840 or PP_3136 or PP_0228 or PP_0385 or PP_1110. PROTEIN_ASSOCIATION:(PP_0840 or PP_3136 or PP_0228 or PP_0385 or PP_1110)
- O-Acetyl-L-serine + H2S => L-Cysteine + Acetate in the cytosol_0. O3 acetyl L serine hydrogen sulfide 2 amino 2 carboxyethyltransferase (EC 2.5.1.47, 2.5.1.65), encoded by PP_4571 or PP_1654. PROTEIN_ASSOCIATION:(PP_4571 or PP_1654)
- L-Cysteine + O-Acetyl-L-homoserine <=> H+ + Acetate + Cystathionine in the cytosol_0. O Acetyl L homoserine succinate lyase adding cysteine (EC 2.5.1.48), encoded by PP_0659. PROTEIN_ASSOCIATION:PP_0659
- H2O + L-Cysteine => H+ + Pyruvate + NH3 + H2S in the cytosol_0. L Cysteine hydrogen sulfide lyase deaminating pyruvate forming (EC 4.1.99.1, 4.4.1.1, 4.4.1.28), encoded by PP_4594 or PP_4348. PROTEIN_ASSOCIATION:(PP_4594 or PP_4348)
- Sulfite + Mercaptopyruvate <=> Pyruvate + H2S2O3 in the cytosol_0. 3 Mercaptopyruvate cyanide sulfurtransferase (EC 2.8.1.2), encoded by PP_0362. PROTEIN_ASSOCIATION:PP_0362
- 3-Sulfolactate <=> Pyruvate + Sulfite in the cytosol_0. 3 sulfolactate bisulfite lyase (EC 4.4.1.24), encoded by PP_3766. PROTEIN_ASSOCIATION:PP_3766
- H2S2O3 + trdrd + O-Acetyl-L-homoserine => H+ + Acetate + Sulfite + trdox + Homocysteine in the cytosol_0. O acetyl L homoserine acetate lyase L homocysteine forming, encoded by PP_2528 or PP_2001. PROTEIN_ASSOCIATION:(PP_2528 or PP_2001)
- 5-Methyltetrahydropteroyltri-L-glutamate + Homocysteine <=> L-Methionine + Tetrahydropteroyltri-L-glutamate in the cytosol_0. 5 Methyltetrahydropteroyltri L glutamate L homocysteine S methyltransferase (EC 2.1.1.14), encoded by PP_2698 or PP_4637. PROTEIN_ASSOCIATION:(PP_2698 or PP_4637)
- ATP + L-Methionine + H2O => PPi + H+ + Phosphate + S-Adenosyl-L-methionine in the cytosol_0. ATP L methionine S adenosyltransferase (EC 2.5.1.6), encoded by PP_4967. PROTEIN_ASSOCIATION:PP_4967
- L-Glutamate + 4-methylthio 2-oxobutyrate <=> L-Methionine + 2-Oxoglutarate in the cytosol_0. R07396 (EC 2.6.1.5, 2.6.1.57), encoded by PP_0858. PROTEIN_ASSOCIATION:PP_0858
- 5-Methyltetrahydrofolate + Homocysteine <=> L-Methionine + Tetrahydrofolate in the cytosol_0. 5 Methyltetrahydrofolate L homocysteine S methyltransferase (EC 2.1.1.13), encoded by PP_2375. PROTEIN_ASSOCIATION:PP_2375
- H2O + S-Adenosyl-homocysteine <=> Homocysteine + Adenosine in the cytosol_0. S Adenosyl L homocysteine hydrolase (EC 3.3.1.1), encoded by PP_4976 or (PP_3806 or PP_2233 or PP_1826). PROTEIN_ASSOCIATION:(PP_4976 or (PP_3806 or PP_2233 or PP_1826))
- H2S + O-Succinyl-L-homoserine => Succinate + Homocysteine in the cytosol_0. O4 succinyl L homoserine hydrogen sulfide S 3 amino 3 carboxypropyltransferase (EC 2.5.1.-, 2.5.1.48), encoded by PP_2528 or PP_2001. PROTEIN_ASSOCIATION:(PP_2528 or PP_2001)
- H2S + O-Acetyl-L-homoserine => Acetate + Homocysteine in the cytosol_0. O acetyl L homoserine hydrogen sulfide S 3 amino 3 carboxypropyltransferase (EC 2.5.1.49, 4.2.99.10), encoded by PP_2001 or PP_2528. PROTEIN_ASSOCIATION:(PP_2001 or PP_2528)
- H2O + 5-Methylthioadenosine <=> Adenine + 5-Methylthio-D-ribose in the cytosol_0. Methylthioadenosine methylthioribohydrolase (EC 3.2.2.16, 3.2.2.9), encoded by PP_3254 and PP_3254. PROTEIN_ASSOCIATION:(PP_3254 and PP_3254)
- H2O + S-Adenosyl-homocysteine <=> Adenine + S-Ribosylhomocysteine in the cytosol_0. S Adenosyl L homocysteine homocysteinylribohydrolase (EC 3.2.2.9), encoded by PP_3254 and PP_3254. PROTEIN_ASSOCIATION:(PP_3254 and PP_3254)
- methylthioribose-1-phosphate <=> methylthioribulose-1-phosphate in the cytosol_0. 5 Methylthio 5 deoxy D ribose 1 phosphate ketol isomerase (EC 5.3.1.23), encoded by PP_1766. PROTEIN_ASSOCIATION:PP_1766
- H2O + O-Succinyl-L-homoserine => H+ + NH3 + Succinate + 2-Oxobutyrate in the cytosol_0. O Succinyl L homoserine succinate lyase deaminating 2 oxobutanoate forming (EC 2.5.1.48, 4.3.1.-), encoded by PP_0659. PROTEIN_ASSOCIATION:PP_0659
- Acetyl-CoA + L-Homoserine => CoA + O-Acetyl-L-homoserine in the cytosol_0. Acetyl CoA L homoserine O acetyltransferase (EC 2.3.1.31), encoded by PP_5097 or PP_1346. PROTEIN_ASSOCIATION:(PP_5097 or PP_1346)
- NAD + 3-Mercaptolactate <=> H+ + NADH + Mercaptopyruvate in the cytosol_0. 3 Mercaptolactate NAD plus oxidoreductase (EC 1.1.1.27), encoded by PP_4736. PROTEIN_ASSOCIATION:PP_4736
- O2 + 1,2-dihydroxy-3-keto-5-methylthiopentene => 2 H+ + Formate + 4-methylthio 2-oxobutyrate in the cytosol_0. 1 2 dihydroxy 5 methylthiopent 1 en 3 one oxygen oxidoreductase formate forming (EC 1.13.11.54), encoded by PP_1832. PROTEIN_ASSOCIATION:PP_1832

Genes: PP_0840, PP_3136, PP_0228, PP_0385, PP_1110, PP_3254, PP_4571, PP_1654, PP_1766, PP_2528, PP_2001, PP_2698, PP_4637, PP_4594, PP_4348, PP_4967, PP_0659, PP_0362, PP_5097, PP_1346, PP_4736, PP_3766, PP_0858, PP_1832, PP_2375, PP_4976, PP_3806, PP_2233, PP_1826